Klebsiella pneumoniae MGH 78578 (ModelSEED/ProjectNotebooks): One carbon pool by folate
Organism: Klebsiella pneumoniae subsp. pneumoniae MGH 78578
5 reactions and 6 genes.
The model file names no subsystems; reactions are grouped by the subsystem or pathway that their identifiers have in BiGG, VMH, KEGG or MetaCyc, so a group may be only a fragment of its pathway.

1. 5,10-methylenetetrahydrofolate:NADP+ oxidoreductase (rxn00907), EC 1.5.1.5
   NADP + 5-10-Methylenetetrahydrofolate <-> 5-10-Methenyltetrahydrofolate + NADPH  (cytosol)
   Genes: peg_489

2. 5,10-Methenyltetrahydrofolate 5-hydrolase(decyclizing) (rxn01211), EC 3.5.4.9
   5-10-Methenyltetrahydrofolate + H2O <-> 10-Formyltetrahydrofolate + H+  (cytosol)
   Genes: peg_489

3. 5-Formyltetrahydrofolate cyclo-ligase (ADP-forming) (rxn01653), EC 6.3.3.2
   ATP + 5-Formyltetrahydrofolate -> 5-10-Methenyltetrahydrofolate + Phosphate + ADP  (cytosol)
   Genes: peg_3352

4. 5,6,7,8-Tetrahydrofolate:NADP+ oxidoreductase (rxn00686), EC 1.5.1.3
   NADP + Tetrahydrofolate <-> Dihydrofolate + H+ + NADPH  (cytosol)
   Genes: peg_45 or peg_2966 or peg_5170 or peg_1527

5. Dihydrofolate:NADP+ oxidoreductase (rxn01602), EC 1.5.1.3
   NADP + Dihydrofolate <-> H+ + NADPH + Folate  (cytosol)
   Genes: peg_45 or peg_2966 or peg_5170 or peg_1527

Genes: peg_489, peg_3352, peg_45, peg_2966, peg_5170, peg_1527